Cardiolipin Biosynthesis CL(16:0/18:2(9Z,12Z)/22:5(4Z,7Z,10Z,13Z,16Z)/16:0) (SMP0068742, PW069755)

Organism: Mus musculus
Category: Metabolic

Summary:
Cardiolipin (CL) is an important component of the inner mitochondrial membrane where it constitutes about 20% of the total lipid composition. It is essential for the optimal function of numerous enzymes that are involved in mitochondrial energy metabolism (Wikipedia). Cardiolipin biosynthesis occurs mainly in the mitochondria, but there also exists an alternative synthesis route for CDP-diacylglycerol that takes place in the endoplasmic reticulum. This second route may supplement this pathway. All membrane-localized enzymes are coloured dark green in the image. First, dihydroxyacetone phosphate (or glycerone phosphate) from glycolysis is used by the cytosolic enzyme glycerol-3-phosphate dehydrogenase [NAD(+)] to synthesize sn-glycerol 3-phosphate. Second, the mitochondrial outer membrane enzyme glycerol-3-phosphate acyltransferase esterifies an acyl-group to the sn-1 position of sn-glycerol 3-phosphate to form 1-acyl-sn-glycerol 3-phosphate (lysophosphatidic acid or LPA). Third, the enzyme 1-acyl-sn-glycerol-3-phosphate acyltransferase converts LPA into phosphatidic acid (PA or 1,2-diacyl-sn-glycerol 3-phosphate) by esterifying an acyl-group to the sn-2 position of the glycerol backbone. PA is then transferred to the inner mitochondrial membrane to continue cardiolipin synthesis. Fourth, magnesium-dependent phosphatidate cytidylyltransferase catalyzes the conversion of PA into CDP-diacylglycerol. Fifth, CDP-diacylglycerol--glycerol-3-phosphate 3-phosphatidyltransferase synthesizes phosphatidylglycerophosphate (PGP). Sixth, phosphatidylglycerophosphatase and protein-tyrosine phosphatase dephosphorylates PGP to form phosphatidylglycerol (PG). Last, cardiolipin synthase catalyzes the synthesis of cardiolipin by transferring a phosphatidyl group from a second CDP-diacylglycerol to PG. It requires a divalent metal cation cofactor.

Reactions:
1. NADH + Dihydroxyacetone phosphate + Hydrogen Ion => NAD + Glycerol 3-phosphate; enzyme: Glycerol-3-phosphate dehydrogenase [NAD(+)], cytoplasmic (Gpd1)
2. Palmityl-CoA + Glycerol 3-phosphate => Coenzyme A + LPA(16:0/0:0); enzyme: Glycerol-3-phosphate acyltransferase 1, mitochondrial (Gpam)
3. Linoleoyl-CoA + LPA(16:0/0:0) => Coenzyme A + PA(16:0/18:2(9Z,12Z)); enzyme: 1-acyl-sn-glycerol-3-phosphate acyltransferase epsilon (Agpat5)
4. Transport: PA(16:0/18:2(9Z,12Z)) [Mitochondrial Outer Membrane] => PA(16:0/18:2(9Z,12Z)) [Mitochondrial Inner Membrane]
5. Cytidine triphosphate + PA(16:0/18:2(9Z,12Z)) => CDP-DG(16:0/18:2(9Z,12Z)) + Pyrophosphate; enzyme: Phosphatidate cytidylyltransferase 2 (Cds2); EC 2.7.7.41
6. CDP-DG(16:0/18:2(9Z,12Z)) + Glycerol 3-phosphate => Cytidine monophosphate + PGP(16:0/18:2(9Z,12Z)); enzyme: CDP-diacylglycerol--glycerol-3-phosphate 3-phosphatidyltransferase, mitochondrial (Pgs1); EC 2.7.8.5
7. Water + PGP(16:0/18:2(9Z,12Z)) => PG(16:0/18:2(9Z,12Z)) + Phosphate; enzyme: Phosphatidylglycerophosphatase and protein-tyrosine phosphatase 1 (Ptpmt1)
8. PG(16:0/18:2(9Z,12Z)) + CDP-DG(22:5(4Z,7Z,10Z,13Z,16Z)/16:0) => Cytidine monophosphate + CL(16:0/18:2(9Z,12Z)/22:5(4Z,7Z,10Z,13Z,16Z)/16:0); enzyme: Cardiolipin synthase (CMP-forming) (Crls1)

Linked pathways:
Glycolysis via Dihydroxyacetone phosphate

Proteins:
Glycerol-3-phosphate acyltransferase 1, mitochondrial (Gpam, Q61586); Phosphatidylglycerophosphatase and protein-tyrosine phosphatase 1 (Ptpmt1, Q66GT5); CDP-diacylglycerol--glycerol-3-phosphate 3-phosphatidyltransferase, mitochondrial (Pgs1, Q8BHF7); Phosphatidate cytidylyltransferase 2 (Cds2, Q99L43); 1-acyl-sn-glycerol-3-phosphate acyltransferase epsilon (Agpat5, Q9D1E8); Cardiolipin synthase (CMP-forming) (Crls1, Q80ZM8); Glycerol-3-phosphate dehydrogenase [NAD(+)], cytoplasmic (Gpd1, P13707)

Metabolites:
CDP-DG(16:0/18:2(9Z,12Z)); CDP-DG(22:5(4Z,7Z,10Z,13Z,16Z)/16:0); CL(16:0/18:2(9Z,12Z)/22:5(4Z,7Z,10Z,13Z,16Z)/16:0); Coenzyme A; Cytidine monophosphate; Cytidine triphosphate; Dihydroxyacetone phosphate; Glycerol 3-phosphate; Hydrogen Ion; LPA(16:0/0:0); Linoleoyl-CoA; NAD; NADH; PA(16:0/18:2(9Z,12Z)); PG(16:0/18:2(9Z,12Z)); PGP(16:0/18:2(9Z,12Z)); Palmityl-CoA; Phosphate; Pyrophosphate; Water